One subsystem of AGORA2 Staphylococcus aureus subsp aureus C160, a genome-scale metabolic model of Staphylococcus aureus subsp aureus C160, version 2.01: 178 reactions and 111 genes.

- ATP + Water -> ADP + proton + hydrogenphosphate in the cytosol. Demand for ATP, Cytosolic, no gene assigned.
- -> DNA replication in the cytosol. DNA replication, encoded by SFAG_RS13755 and SFAG_RS15120 and unknown gene and SFAG_RS15680 and SFAG_RS15215 and SFAG_RS16180 and SFAG_RS15220 and SFAG_RS14550 and SFAG_RS08320 and SFAG_RS08315 and SFAG_RS14545 and SFAG_RS13945 and (SFAG_RS09860 or SFAG_RS18590) and unknown gene and SFAG_RS10380 and SFAG_RS08335 and SFAG_RS08340 and SFAG_RS15560 and SFAG_RS17590 and SFAG_RS17595 and SFAG_RS10350 and SFAG_RS16090 and SFAG_RS13860.
- -> Protein biosynthesis in the cytosol. Protein biosynthesis, encoded by unknown genes and SFAG_RS05980 and SFAG_RS06045 and SFAG_RS05935 and SFAG_RS06070 and SFAG_RS08310 and SFAG_RS17565 and SFAG_RS05900 and SFAG_RS10705 and SFAG_RS05945 and SFAG_RS13810 and SFAG_RS06015 and SFAG_RS08385 and SFAG_RS15875 and SFAG_RS06030 and SFAG_RS15955 and SFAG_RS15945 and SFAG_RS06035 and SFAG_RS05990 and SFAG_RS16085 and (SFAG_RS06005 or SFAG_RS14465) and SFAG_RS06020 and SFAG_RS10515 and SFAG_RS06060 and SFAG_RS09865 and SFAG_RS06050 and SFAG_RS18710 and SFAG_RS13895 and SFAG_RS06055 and SFAG_RS05895 and SFAG_RS13335 and SFAG_RS13665 and SFAG_RS14060 and SFAG_RS05995 and SFAG_RS08355 and SFAG_RS11040 and SFAG_RS16260 and SFAG_RS15820 and SFAG_RS16485 and SFAG_RS10415 and SFAG_RS15675 and SFAG_RS05985 and SFAG_RS12680 and SFAG_RS16065 and SFAG_RS15995 and (SFAG_RS14460 or SFAG_RS15505 or SFAG_RS19315) and SFAG_RS15625 and SFAG_RS16310 and SFAG_RS16070 and SFAG_RS10650 and (SFAG_RS0104620 or SFAG_RS10555) and SFAG_RS05975 and SFAG_RS13975 and SFAG_RS13385 and SFAG_RS06065 and SFAG_RS06075 and SFAG_RS06040 and SFAG_RS05955 and SFAG_RS10700 and unknown gene and SFAG_RS06010 and SFAG_RS15030 and SFAG_RS10660 and SFAG_RS15870 and SFAG_RS13390 and SFAG_RS10710 and SFAG_RS06025 and SFAG_RS13880 and SFAG_RS09855 and SFAG_RS10735 and SFAG_RS13770 and SFAG_RS17570 and SFAG_RS17575 and SFAG_RS06000 and SFAG_RS10740 and SFAG_RS05950.
- -> RNA transcription in the cytosol. RNA transcription, encoded by SFAG_RS05940 and unknown gene and SFAG_RS14025 and SFAG_RS15555 and SFAG_RS10720 and SFAG_RS08305 and SFAG_RS10725 and SFAG_RS08415 and unknown gene and SFAG_RS13855 and SFAG_RS15045 and SFAG_RS13890 and SFAG_RS08410.
Boundary reactions, cytosol, leaves the system: 4-Hydroxy-benzyl alcohol; 5-deoxyribose; 5-Methylthio-D-ribose; S-Adenosyl-4-methylthio-2-oxobutanoate; Hydroquinone; Sodium; Biotin; 5-Deoxyadenosine; teichuronic acid (GlcA + GalNac, 45 repeating unit).
Boundary reactions, cytosol, both ways: 4,5-dihydroxy-2,3-pentanedione; Produced biomass; Peptidoglycan polymer (n-1 subunits); Sulfur.
Boundary reactions, extracellular space, both ways: 2-Oxobutanoate; 5-Aminosalicylic Acid (Mesalamine); Acetate; N-Acetyl-5-Aminosalicylic Acid; Acetaldehyde; N-acetyl-D-glucosamine; N-Acetylisoniazid; N-acetylneuraminate; (R)-Acetoin; Adenine; Adenosine; Adenosylcobalamin; 2-Oxoglutarate; D-alanine; L-alanine; L-alanyl-L-aspartate; L-alanyl-L-glutamine; L-alanyl-L-glutamate; L-alanylglycine; L-alanyl-L-histidine; L-alanyl-L-leucine; L-alanyl-L-threonine; L-arabinose; Arbutin; L-arginine; Arsenobetaine; arsenite; arsenate; L-aspartate; Biotin; benzoate; Benzamide; calcium(2+); Cob(I)alamin; Cadmium; L-cysteinylglycine; Choline; Choline sulfate; Citrate; Chloride; Carbon dioxide; Co2+; L-Carnitine; crotonobetaine; Cu2+; L-cysteine; Cytidine; 2-deoxyadenosine; Deoxycytidine; Gemcitabine; 2,2-Difluorodeoxyuridine; Deoxyguanosine; Diacetyl; Deoxyinosine; 2-deoxy-D-ribose; Deoxyuridine; Ethanol; formaldehyde; Fe2+; Fe3+; Ferrichrome; Formate; D-Fructose; L-Fucose 1-phosphate; D-Glucose 6-phosphate; D-Galactose; galactitol; D-Glucosamine; gamma-butyrobetaine; D-glucose; D-gluconate; L-glutamine; L-glutamate; Glycine; Glycyl-L-asparagine; Glycyl-L-aspartate; glycine betaine; Glycerol; Glycerol 3-phosphate; Gly-Cys; Glycyl-L-glutamine; Glycyl-L-glutamate; Glycylleucine; Glycyl-L-methionine; Glycylphenylalanine; Glycylproline; Glycyl-L-tyrosine; proton; Water; Hydrogen sulfide; Hg2+; L-histidine; L-isoleucine; Inosine; Isoniazid; potassium; D-lactate; L-lactate; Lactose; L-leucine; L-lysine; L-malate; Maltose; Maltohexaose; maltotriose; D-Mannose; D-Mannose 6-phosphate; methanol; D-Methionine; L-methionine; L-methionyl-L-alanine; L-methionine-R-sulfoxide; L-Methionine Sulfoxide; magnesium; Mn2+; D-Mannitol; Menaquinone 7; Menaquinone 8; Nitrous oxide; Sodium; Nicotinate; Nicotinamide; Ammonium; nickel; Nitric oxide; Nitrite; Nitrate; O2; Ornithine; Lead; Protoheme; hydrogenphosphate; Pimelate; (R)-Pantothenate; Diphosphate; L-proline; Putrescine; R406; R788 (Fostamatinib); D-ribose; Riboflavin; Salicin; D-glucitol; D-serine; L-serine; Siroheme; sulfate; Spermidine; Succinate; Sucrose.
Boundary reactions, extracellular space, both ways: Thiamin; Thymidine; trimethylamine; Trimethylamine N-oxide; Trehalose; uracil; Urea; Uridine; L-valine; Xanthine; Zinc.

Genes: SFAG_RS13755, SFAG_RS15120, SFAG_RS15680, SFAG_RS15215, SFAG_RS16180, SFAG_RS15220, SFAG_RS14550, SFAG_RS08320, SFAG_RS08315, SFAG_RS14545, SFAG_RS13945, SFAG_RS09860, SFAG_RS18590, SFAG_RS10380, SFAG_RS08335, SFAG_RS08340, SFAG_RS15560, SFAG_RS17590, SFAG_RS17595, SFAG_RS10350, SFAG_RS16090, SFAG_RS13860, SFAG_RS05980, SFAG_RS06045, SFAG_RS05935, SFAG_RS06070, SFAG_RS08310, SFAG_RS17565, SFAG_RS05900, SFAG_RS10705, SFAG_RS05945, SFAG_RS13810, SFAG_RS06015, SFAG_RS08385, SFAG_RS15875, SFAG_RS06030, SFAG_RS15955, SFAG_RS15945, SFAG_RS06035, SFAG_RS05990, SFAG_RS16085, SFAG_RS06005, SFAG_RS14465, SFAG_RS06020, SFAG_RS10515, SFAG_RS06060, SFAG_RS09865, SFAG_RS06050, SFAG_RS18710, SFAG_RS13895, SFAG_RS06055, SFAG_RS05895, SFAG_RS13335, SFAG_RS13665, SFAG_RS14060, SFAG_RS05995, SFAG_RS08355, SFAG_RS11040, SFAG_RS16260, SFAG_RS15820, SFAG_RS16485, SFAG_RS10415, SFAG_RS15675, SFAG_RS05985, SFAG_RS12680, SFAG_RS16065, SFAG_RS15995, SFAG_RS14460, SFAG_RS15505, SFAG_RS19315, SFAG_RS15625, SFAG_RS16310, SFAG_RS16070, SFAG_RS10650, SFAG_RS0104620, SFAG_RS10555, SFAG_RS05975, SFAG_RS13975, SFAG_RS13385, SFAG_RS06065, SFAG_RS06075, SFAG_RS06040, SFAG_RS05955, SFAG_RS10700, SFAG_RS06010, SFAG_RS15030, SFAG_RS10660, SFAG_RS15870, SFAG_RS13390, SFAG_RS10710, SFAG_RS06025, SFAG_RS13880, SFAG_RS09855, SFAG_RS10735, SFAG_RS13770, SFAG_RS17570, SFAG_RS17575, SFAG_RS06000, SFAG_RS10740, SFAG_RS05950, SFAG_RS05940, SFAG_RS14025, SFAG_RS15555, SFAG_RS10720, SFAG_RS08305, SFAG_RS10725, SFAG_RS08415, SFAG_RS13855, SFAG_RS15045, SFAG_RS13890, SFAG_RS08410

Subsystem: Exchange/demand reaction